Cardiolipin Biosynthesis CL(18:0/18:2(9Z,12Z)/22:5(7Z,10Z,13Z,16Z,19Z)/18:2(9Z,12Z)) (SMP0093708, PW094729)

Organism: Rattus norvegicus
Category: Metabolic

Steps
1. NADH + Dihydroxyacetone phosphate + Hydrogen Ion => NAD + Glycerol 3-phosphate; catalysed by Glycerol-3-phosphate dehydrogenase [NAD(+)], cytoplasmic (Gpd1l)
2. Stearoyl-CoA + Glycerol 3-phosphate => Coenzyme A + LPA(18:0/0:0); catalysed by Glycerol-3-phosphate acyltransferase 2, mitochondrial (Gpat2)
3. Linoleoyl-CoA + LPA(18:0/0:0) => Coenzyme A + PA(18:0/18:2(9Z,12Z)); catalysed by 1-acylglycerol-3-phosphate O-acyltransferase 1
4. Transport: PA(18:0/18:2(9Z,12Z)) [Mitochondrial Outer Membrane] => PA(18:0/18:2(9Z,12Z)) [Mitochondrial Inner Membrane]
5. Cytidine triphosphate + PA(18:0/18:2(9Z,12Z)) => CDP-DG(18:0/18:2(9Z,12Z)) + Pyrophosphate; catalysed by Phosphatidate cytidylyltransferase (Cds2); EC 2.7.7.41
6. CDP-DG(18:0/18:2(9Z,12Z)) + Glycerol 3-phosphate => Cytidine monophosphate + PGP(18:0/18:2(9Z,12Z)); catalysed by CDP-diacylglycerol--glycerol-3-phosphate 3-phosphatidyltransferase (Pgs1); EC 2.7.8.5
7. Water + PGP(18:0/18:2(9Z,12Z)) => PG(18:0/18:2(9Z,12Z)) + Phosphate; catalysed by Phosphatidylglycerophosphatase and protein-tyrosine phosphatase 1 (Ptpmt1)
8. PG(18:0/18:2(9Z,12Z)) + CDP-DG(22:5(7Z,10Z,13Z,16Z,19Z)/18:2(9Z,12Z)) => Cytidine monophosphate + CL(18:0/18:2(9Z,12Z)/22:5(7Z,10Z,13Z,16Z,19Z)/18:2(9Z,12Z)); catalysed by Cardiolipin synthase (CMP-forming) (Crls1)

Linked pathways
Glycolysis via Dihydroxyacetone phosphate

Proteins
Phosphatidate cytidylyltransferase (Cds2, G3V8W2); Phosphatidylglycerophosphatase and protein-tyrosine phosphatase 1 (Ptpmt1, G3V7B6); CDP-diacylglycerol--glycerol-3-phosphate 3-phosphatidyltransferase (Pgs1, D4A5W8); Cardiolipin synthase (CMP-forming) (Crls1, Q5U2V5); Glycerol-3-phosphate dehydrogenase [NAD(+)] (Gpd1l, D3ZAP9); Glycerol-3-phosphate acyltransferase 2, mitochondrial (Gpat2, D3ZI76); 1-acylglycerol-3-phosphate O-acyltransferase 1

Metabolites
CDP-DG(18:0/18:2(9Z,12Z)); CDP-DG(22:5(7Z,10Z,13Z,16Z,19Z)/18:2(9Z,12Z)); CL(18:0/18:2(9Z,12Z)/22:5(7Z,10Z,13Z,16Z,19Z)/18:2(9Z,12Z)); Coenzyme A; Cytidine monophosphate; Cytidine triphosphate; Dihydroxyacetone phosphate; Glycerol 3-phosphate; Hydrogen Ion; LPA(18:0/0:0); Linoleoyl-CoA; NAD; NADH; PA(18:0/18:2(9Z,12Z)); PG(18:0/18:2(9Z,12Z)); PGP(18:0/18:2(9Z,12Z)); Phosphate; Pyrophosphate; Stearoyl-CoA; Water

Summary
Cardiolipin (CL) is an important component of the inner mitochondrial membrane where it constitutes about 20% of the total lipid composition. It is essential for the optimal function of numerous enzymes that are involved in mitochondrial energy metabolism (Wikipedia). Cardiolipin biosynthesis occurs mainly in the mitochondria, but there also exists an alternative synthesis route for CDP-diacylglycerol that takes place in the endoplasmic reticulum. This second route may supplement this pathway. All membrane-localized enzymes are coloured dark green in the image. First, dihydroxyacetone phosphate (or glycerone phosphate) from glycolysis is used by the cytosolic enzyme glycerol-3-phosphate dehydrogenase [NAD(+)] to synthesize sn-glycerol 3-phosphate. Second, the mitochondrial outer membrane enzyme glycerol-3-phosphate acyltransferase esterifies an acyl-group to the sn-1 position of sn-glycerol 3-phosphate to form 1-acyl-sn-glycerol 3-phosphate (lysophosphatidic acid or LPA). Third, the enzyme 1-acyl-sn-glycerol-3-phosphate acyltransferase converts LPA into phosphatidic acid (PA or 1,2-diacyl-sn-glycerol 3-phosphate) by esterifying an acyl-group to the sn-2 position of the glycerol backbone. PA is then transferred to the inner mitochondrial membrane to continue cardiolipin synthesis. Fourth, magnesium-dependent phosphatidate cytidylyltransferase catalyzes the conversion of PA into CDP-diacylglycerol. Fifth, CDP-diacylglycerol--glycerol-3-phosphate 3-phosphatidyltransferase synthesizes phosphatidylglycerophosphate (PGP). Sixth, phosphatidylglycerophosphatase and protein-tyrosine phosphatase dephosphorylates PGP to form phosphatidylglycerol (PG). Last, cardiolipin synthase catalyzes the synthesis of cardiolipin by transferring a phosphatidyl group from a second CDP-diacylglycerol to PG. It requires a divalent metal cation cofactor.